Generated by homology with MetaCyc database (JunGeng/Microbiota-D3): adenosine ribonucleotides de novo biosynthesis
Organism: Streptococcus equinus
3 reactions and 3 genes.

- GTP + IMP + L-aspartate -> adenylo-succinate + GDP + 2 H+ + phosphate in the system. adenylosuccinate synthetase;adenylosuccinate synthase (EC 6.3.4.4), encoded by ACN0NP_RS04145 [WP_021143260.1].
- adenylo-succinate <-> AMP + fumarate in the system. adenylosuccinate lyase (EC 4.3.2.2), encoded by purB [WP_024344772.1].
- AMP + ATP <-> 2 ADP in the system. adenylate kinase;AMP kinase (EC 2.7.4.3), encoded by ACN0NP_RS05180 [WP_021141415.1].

Genes: purB, ACN0NP_RS04145, ACN0NP_RS05180